Arnold2014_fum2_Cold_Loopless_tpt1 (HAHerrmann/FluxSamplingCol0Fum2): transport
Organism: Arabidopsis thaliana
123 reactions.

reaction | equation | compartment | EC | gene rule | PMID
Tr_SO4: SO4 diffusion | Sulfate [cytosol] => Sulfate [chloroplast] | several | - | - | - Closed in the default model.
Tr_NO2: NO2 transporter | Nitrite [cytosol] => Nitrite [chloroplast] | several | - | - | -
Tr_NTT: Nucleotide transporter | ADP [chloroplast] + ATP [cytosol] + Orthophosphate [chloroplast] => Orthophosphate [cytosol] + ATP [chloroplast] + ADP [cytosol] | several | - | - | -
Tr_AAC: ADP/ATP carrier | ADP [cytosol] + Orthophosphate [cytosol] + ATP [mitochondrion] => Orthophosphate [mitochondrion] + ADP [mitochondrion] + ATP [cytosol] | several | - | - | -
Tr_BT11: Brittle1 protein transporter | Adenosine 5-phosphate [chloroplast] => Adenosine 5-phosphate [cytosol] | several | - | - | - Closed in the default model.
Tr_NDT1: NAD transporter | Adenosine 5-phosphate [chloroplast] + NAD+ [cytosol] <=> Adenosine 5-phosphate [cytosol] + NAD+ [chloroplast] | several | - | - | -
Tr_BT12: Brittle1 protein transporter | ADP [chloroplast] => ADP [cytosol] | several | - | - | - Closed in the default model.
Tr_BT13: Brittle1 protein transporter | ATP [chloroplast] => ATP [cytosol] | several | - | - | - Closed in the default model.
Tr_NDT2: NAD transporter | ADP [chloroplast] + NAD+ [cytosol] <=> ADP [cytosol] + NAD+ [chloroplast] | several | - | - | -
Tr_TPT2: TP/Pi translocator | Glyceraldehyde 3-phosphate [chloroplast] + Orthophosphate [cytosol] => Glyceraldehyde 3-phosphate [cytosol] + Orthophosphate [chloroplast] | several | - | - | -
Tr_TPT3: TP/Pi translocator | Dihydroxyacetone phosphate [chloroplast] + Orthophosphate [cytosol] => Dihydroxyacetone phosphate [cytosol] + Orthophosphate [chloroplast] | several | - | - | - Closed in the default model.
Tr_PPT: PEP/Pi translocator | Orthophosphate [chloroplast] + Phosphoenolpyruvate [cytosol] => Orthophosphate [cytosol] + Phosphoenolpyruvate [chloroplast] | several | - | - | - Closed in the default model.
Tr_GCA1: GCA/GCEA shuffle | Glycolate [chloroplast] => Glycolate [cytosol] | several | - | - | - Closed in the default model.
Tr_GCA2: GCA diffusion | Glycolate [cytosol] => Glycolate [peroxisome] | several | - | - | - Closed in the default model.
Tr_GCEA1: GCA/GCEA shuffle | Glycerate [cytosol] => Glycerate [chloroplast] | several | - | - | - Closed in the default model.
Tr_GPT1: G6P exporter | Orthophosphate [chloroplast] + Glucose 6-phosphate [cytosol] => Glucose 6-phosphate [chloroplast] + Orthophosphate [cytosol] | several | - | - | - Closed in the default model.
Tr_pGlc: Glc transporter | Glucose [chloroplast] => Glucose [cytosol] | several | - | - | - Closed in the default model.
Tr_Mex1: Mas exporter | Maltose [chloroplast] => Maltose [cytosol] | several | - | - | - Closed in the default model.
Tr_PLT5: Polyol transporter 5 | Ribose [cytosol] => Ribose [chloroplast] | several | - | - | -
Tr_DIC2: Dicarboxylate carrier | Succinate [cytosol] + Orthophosphate [mitochondrion] => Succinate [mitochondrion] + Orthophosphate [cytosol] | several | - | - | - Closed in the default model.
Tr_DTC1A: Di-/ri-carboxylate carrier | alpha-Ketoglutarate, 2-Oxoglutarate [cytosol] + Citrate [mitochondrion] => Citrate [cytosol] + alpha-Ketoglutarate, 2-Oxoglutarate [mitochondrion] | several | - | - | - Closed in the default model.
Tr_DTC2A: Di-/ri-carboxylate carrier | Malate [cytosol] + Citrate [mitochondrion] <=> Malate [mitochondrion] + Citrate [cytosol] | several | - | - | -
Tr_DTC3A: Di-/ri-carboxylate carrier | Oxaloacetate [cytosol] + Citrate [mitochondrion] <=> Citrate [cytosol] + Oxaloacetate [mitochondrion] | several | - | - | -
Tr_DTC1B: Di-/ri-carboxylate carrier | alpha-Ketoglutarate, 2-Oxoglutarate [cytosol] + Isocitrate [mitochondrion] => Isocitrate [cytosol] + alpha-Ketoglutarate, 2-Oxoglutarate [mitochondrion] | several | - | - | - Closed in the default model.
Tr_DTC1C: Di-/ri-carboxylate carrier | alpha-Ketoglutarate, 2-Oxoglutarate [cytosol] + cis-Aconitate [mitochondrion] => cis-Aconitate [cytosol] + alpha-Ketoglutarate, 2-Oxoglutarate [mitochondrion] | several | - | - | - Closed in the default model.
Tr_DTC3B: Di-/ri-carboxylate carrier | Oxaloacetate [cytosol] + Isocitrate [mitochondrion] => Isocitrate [cytosol] + Oxaloacetate [mitochondrion] | several | - | - | - Closed in the default model.
Tr_DTC3C: Di-/ri-carboxylate carrier | Oxaloacetate [cytosol] + cis-Aconitate [mitochondrion] => Oxaloacetate [mitochondrion] + cis-Aconitate [cytosol] | several | - | - | - Closed in the default model.
Tr_DTC4A: Di-/ri-carboxylate carrier | Succinate [cytosol] + Citrate [mitochondrion] => Succinate [mitochondrion] + Citrate [cytosol] | several | - | - | - Closed in the default model.
Tr_DTC4B: Di-/ri-carboxylate carrier | Succinate [cytosol] + Isocitrate [mitochondrion] => Succinate [mitochondrion] + Isocitrate [cytosol] | several | - | - | - Closed in the default model.
Tr_DTC4C: Di-/ri-carboxylate carrier | Succinate [cytosol] + cis-Aconitate [mitochondrion] => Succinate [mitochondrion] + cis-Aconitate [cytosol] | several | - | - | - Closed in the default model.
Tr_SFC: SCA/Fum carrier | Fumarate [mitochondrion] + Succinate [cytosol] => Succinate [mitochondrion] + Fumarate [cytosol] | several | - | - | - Closed in the default model.
Tr_BAT15: B0,+-type amino acid transporter 1 | GABA, 4-Aminobutyrate [cytosol] => GABA, 4-Aminobutyrate [mitochondrion] | several | - | - | - Closed in the default model.
Tr_ProU: Pro uniporter | Proline [cytosol] => Proline [mitochondrion] | several | - | - | -
Tr_P5C1: P5C exporter | 1-Pyrroline-5-carboxylate [chloroplast] => 1-Pyrroline-5-carboxylate [cytosol] | several | - | - | - Closed in the default model.
Tr_P5C2: P5C exporter | 1-Pyrroline-5-carboxylate [mitochondrion] => 1-Pyrroline-5-carboxylate [cytosol] | several | - | - | -
Tr_Fum: Fum exporter | Fumarate [chloroplast] => Fumarate [cytosol] | several | - | - | - Closed in the default model.
Tr_HCys: H-Cys exporter | Homocysteine [chloroplast] => Homocysteine [cytosol] | several | - | - | - Closed in the default model.
Tr_orO: orO exporter | Orotate [mitochondrion] => Orotate [cytosol] | several | - | - | - Closed in the default model.
Tr_DHO1: DHO shuffle | Dihydroorotate [chloroplast] => Dihydroorotate [cytosol] | several | - | - | - Closed in the default model.
Tr_DHO2: DHO shuffle | Dihydroorotate [cytosol] => Dihydroorotate [mitochondrion] | several | - | - | - Closed in the default model.
Tr_O2h: O2 diffusion | O2, oxygen [cytosol] <=> O2, oxygen [chloroplast] | several | - | - | -
Tr_O2m: O2 diffusion | O2, oxygen [cytosol] <=> O2, oxygen [mitochondrion] | several | - | - | -
Tr_O2p: O2 diffusion | O2, oxygen [cytosol] => O2, oxygen [peroxisome] | several | - | - | - Closed in the default model.
Tr_CO2h: CO2 diffusion | CO2, carbon dioxide [cytosol] <=> CO2, carbon dioxide [chloroplast] | several | - | - | -
Tr_CO2m: CO2 diffusion | CO2, carbon dioxide [cytosol] => CO2, carbon dioxide [mitochondrion] | several | - | - | - Closed in the default model.
Tr_H2Oh: H2O diffusion | H2O, water [cytosol] <=> H2O, water [chloroplast] | several | - | - | -
Tr_H2Om: H2O diffusion | H2O, water [cytosol] <=> H2O, water [mitochondrion] | several | - | - | -
Tr_H2Op: H2O diffusion | H2O, water [cytosol] => H2O, water [peroxisome] | several | - | - | - Closed in the default model.
Tr_Hp: Proton diffusion | H+, proton [cytosol] => H+, proton [peroxisome] | several | - | - | - Closed in the default model.
Tr_NH41: NH4 diffusion | Ammonia [cytosol] <=> Ammonia [chloroplast] | several | - | - | -
Tr_NH42: NH4 diffusion | Ammonia [cytosol] => Ammonia [mitochondrion] | several | - | - | - Closed in the default model.
Tr_H2S1: H2S diffusion | Hydrogen sulfide [cytosol] => Hydrogen sulfide [chloroplast] | several | - | - | - Closed in the default model.
Tr_H2S2: H2S diffusion | Hydrogen sulfide [cytosol] => Hydrogen sulfide [mitochondrion] | several | - | - | - Closed in the default model.
Tr_AC1: AC diffusion | Acetate [cytosol] => Acetate [chloroplast] | several | - | - | - Closed in the default model.
Tr_AC2: AC diffusion | Acetate [cytosol] => Acetate [mitochondrion] | several | - | - | - Closed in the default model.
Tr_Pyr1: Pyr diffusion | Pyruvate [cytosol] <=> Pyruvate [chloroplast] | several | - | - | -
Tr_Pyr2: Pyr diffusion | Pyruvate [cytosol] => Pyruvate [mitochondrion] | several | - | - | - Closed in the default model.
Tr_Pyr3: Pyr diffusion | Pyruvate [cytosol] <=> Pyruvate [peroxisome] | several | - | - | -
Tr_GCEA2: GCEA diffusion | Glycerate [cytosol] => Glycerate [peroxisome] | several | - | - | - Closed in the default model.
Tr_OAA: OAA diffusion | Oxaloacetate [cytosol] => Oxaloacetate [peroxisome] | several | - | - | - Closed in the default model.
Tr_KG: KG diffusion | alpha-Ketoglutarate, 2-Oxoglutarate [cytosol] <=> alpha-Ketoglutarate, 2-Oxoglutarate [peroxisome] | several | - | - | -
Tr_Asn1: Asn diffusion | Asparagine [cytosol] => H+, proton [peroxisome] + Asparagine [peroxisome] | several | - | - | - Closed in the default model.
Tr_Asp: Asp diffusion | Aspartate [cytosol] => Aspartate [peroxisome] | several | - | - | - Closed in the default model.
Tr_Cys: Cys diffusion | Cysteine [cytosol] => Cysteine [peroxisome] | several | - | - | - Closed in the default model.
Tr_Gln: Gln diffusion | Glutamine [cytosol] => H+, proton [peroxisome] + Glutamine [peroxisome] | several | - | - | - Closed in the default model.
Tr_Gly: Gly diffusion | Glycine [cytosol] => Glycine [peroxisome] | several | - | - | - Closed in the default model.
Tr_Met1: Met diffusion | Methionine [cytosol] => Methionine [peroxisome] | several | - | - | - Closed in the default model.
Tr_Pro1: Pro diffusion | Proline [cytosol] => Proline [peroxisome] | several | - | - | - Closed in the default model.
Tr_Ala2: Ala exporter | Alanine [chloroplast] => Alanine [cytosol] | several | - | - | -
Tr_BAT11: B0,+-type amino acid transporter 1 | Alanine [cytosol] => Alanine [mitochondrion] | several | - | - | - Closed in the default model.
Tr_Ala1: Ala diffusion | Alanine [cytosol] <=> Alanine [peroxisome] | several | - | - | -
Tr_Arg2: Arg exporter | Arginine [chloroplast] => Arginine [cytosol] | several | - | - | - Closed in the default model.
Tr_BAT12: B0,+-type amino acid transporter 1 | Arginine [cytosol] => Arginine [mitochondrion] | several | - | - | - Closed in the default model.
Tr_BAC1: Basic amino acid carriers | Histidine [mitochondrion] + Arginine [cytosol] => Arginine [mitochondrion] + Histidine [cytosol] | several | - | - | - Closed in the default model.
Tr_His1: His diffusion | Histidine [cytosol] => Histidine [peroxisome] | several | - | - | - Closed in the default model.
Tr_His3: His importer | Histidine [cytosol] => Histidine [mitochondrion] | several | - | - | - Closed in the default model.
Tr_BAC2: Basic amino acid carriers | Arginine [cytosol] + Lysine [mitochondrion] => Lysine [cytosol] + Arginine [mitochondrion] | several | - | - | - Closed in the default model.
Tr_BAT14: B0,+-type amino acid transporter 1 | Lysine [cytosol] => Lysine [mitochondrion] | several | - | - | - Closed in the default model.
Tr_Lys1: Lys diffusion | Lysine [cytosol] => Lysine [peroxisome] | several | - | - | - Closed in the default model.
Tr_Arg1: Arg diffusion | Arginine [cytosol] => Arginine [peroxisome] | several | - | - | - Closed in the default model.
Tr_Asn2: Asn importer | Asparagine [cytosol] => H+, proton [chloroplast] + Asparagine [chloroplast] | several | - | - | - Closed in the default model.
Tr_PRPP: PRPP exporter | H+, proton [chloroplast] + 5-Phosphoribosyl 1-pyrophosphate [chloroplast] => 5-Phosphoribosyl 1-pyrophosphate [cytosol] | several | - | - | -
Tr_Asn3: Asn importer | Asparagine [cytosol] => Asparagine [mitochondrion] | several | - | - | - Closed in the default model.
Tr_His2: His exporter | Histidine [chloroplast] => Histidine [cytosol] | several | - | - | - Closed in the default model.
Tr_Ile2: Ile exporter | Isoleucine [chloroplast] => Isoleucine [cytosol] | several | - | - | - Closed in the default model.
Tr_Ile1: Ile diffusion | Isoleucine [cytosol] => Isoleucine [peroxisome] | several | - | - | - Closed in the default model.
Tr_Ile3: Ile importer | Isoleucine [cytosol] => Isoleucine [mitochondrion] | several | - | - | - Closed in the default model.
Tr_Leu2: Leu exporter | Leucine [chloroplast] => Leucine [cytosol] | several | - | - | - Closed in the default model.
Tr_Leu1: Leu diffusion | Leucine [cytosol] => Leucine [peroxisome] | several | - | - | - Closed in the default model.
Tr_Leu3: Leu importer | Leucine [cytosol] => Leucine [mitochondrion] | several | - | - | - Closed in the default model.
Tr_Lys2: Lys exporter | Lysine [chloroplast] => Lysine [cytosol] | several | - | - | - Closed in the default model.
Tr_Met2: Met importer | Methionine [cytosol] => Methionine [chloroplast] | several | - | - | - Closed in the default model.
Tr_Met3: Met importer | Methionine [cytosol] => Methionine [mitochondrion] | several | - | - | - Closed in the default model.
Tr_Phe2: Phe exporter | Phenylalanine [chloroplast] => Phenylalanine [cytosol] | several | - | - | - Closed in the default model.
Tr_Phe1: Phe diffusion | Phenylalanine [cytosol] => Phenylalanine [peroxisome] | several | - | - | - Closed in the default model.
Tr_Phe3: Phe importer | Phenylalanine [cytosol] => Phenylalanine [mitochondrion] | several | - | - | - Closed in the default model.
Tr_Pro2: Pro importer | Proline [cytosol] => Proline [chloroplast] | several | - | - | - Closed in the default model.
Tr_Ser2: Ser exporter | Serine [chloroplast] => Serine [cytosol] | several | - | - | - Closed in the default model.
Tr_Ser1: Ser diffusion | Serine [cytosol] => Serine [peroxisome] | several | - | - | - Closed in the default model.
Tr_Ser3: Ser importer | Serine [cytosol] => Serine [mitochondrion] | several | - | - | - Closed in the default model.
Tr_GlySer: Gly/Ser shuffle | Glycine [cytosol] + Serine [mitochondrion] => Glycine [mitochondrion] + Serine [cytosol] | several | - | - | - Closed in the default model.
Tr_Thr2: Thr exporter | Threonine [chloroplast] => Threonine [cytosol] | several | - | - | - Closed in the default model.
Tr_Thr1: Thr diffusion | Threonine [cytosol] => Threonine [peroxisome] | several | - | - | - Closed in the default model.
Tr_Thr3: Thr importer | Threonine [cytosol] => Threonine [mitochondrion] | several | - | - | - Closed in the default model.
Tr_Trp2: Trp exporter | Tryptophan [chloroplast] => Tryptophan [cytosol] | several | - | - | - Closed in the default model.
Tr_Trp1: Trp diffusion | Tryptophan [cytosol] => Tryptophan [peroxisome] | several | - | - | - Closed in the default model.
Tr_Trp3: Trp importer | Tryptophan [cytosol] => Tryptophan [mitochondrion] | several | - | - | - Closed in the default model.
Tr_Tyr2: Tyr exporter | Tyrosine [chloroplast] => Tyrosine [cytosol] | several | - | - | - Closed in the default model.
Tr_Tyr1: Tyr diffusion | Tyrosine [cytosol] => Tyrosine [peroxisome] | several | - | - | - Closed in the default model.
Tr_Tyr3: Tyr importer | Tyrosine [cytosol] => Tyrosine [mitochondrion] | several | - | - | - Closed in the default model.
Tr_Val2: Val exporter | Valine [chloroplast] => Valine [cytosol] | several | - | - | - Closed in the default model.
Tr_Val1: Val diffusion | Valine [cytosol] => Valine [peroxisome] | several | - | - | - Closed in the default model.
Tr_Val3: Val importer | Valine [cytosol] => Valine [mitochondrion] | several | - | - | - Closed in the default model.
Tr_DIC1: Dicarboxylate carrier | Malate [cytosol] + Orthophosphate [mitochondrion] => Malate [mitochondrion] + Orthophosphate [cytosol] | several | - | - | - Closed in the default model.
Tr_DIT1: Dicarboxylate transporter | alpha-Ketoglutarate, 2-Oxoglutarate [cytosol] + Malate [chloroplast] => alpha-Ketoglutarate, 2-Oxoglutarate [chloroplast] + Malate [cytosol] | several | - | - | - Closed in the default model.
Tr_DIT2: Dicarboxylate transporter | Malate [cytosol] + Glutamate [chloroplast] => Glutamate [cytosol] + Malate [chloroplast] | several | - | - | - Closed in the default model.
Tr_BAT13: B0,+-type amino acid transporter 1 | Glutamate [cytosol] => Glutamate [mitochondrion] | several | - | - | - Closed in the default model.
Tr_ProA: Pro/Glu antiporter | Glutamate [mitochondrion] + Proline [cytosol] => Proline [mitochondrion] + Glutamate [cytosol] | several | - | - | - Closed in the default model.
Tr_Glu1: Glu diffusion | Glutamate [cytosol] <=> Glutamate [peroxisome] | several | - | - | -
Tr_Glu2: Glu importer | Glutamate [cytosol] => Glutamate [chloroplast] | several | - | - | - Closed in the default model.
Tr_DTC2B: Di-/ri-carboxylate carrier | Malate [cytosol] + Isocitrate [mitochondrion] => Malate [mitochondrion] + Isocitrate [cytosol] | several | - | - | - Closed in the default model.
Tr_DTC2C: Di-/ri-carboxylate carrier | Malate [cytosol] + cis-Aconitate [mitochondrion] => Malate [mitochondrion] + cis-Aconitate [cytosol] | several | - | - | - Closed in the default model.
Tr_Mal: Mal diffusion | Malate [cytosol] => Malate [peroxisome] | several | - | - | - Closed in the default model.